One subsystem of Generated by homology with MetaCyc database (JunGeng/Microbiota-D3), a genome-scale metabolic model of an organism or community that the file does not name: 3 reactions and 3 genes.

1. UMP kinase, EC 2.7.4.22, 2.7.4.14
   ATP + UMP -> ADP + UDP  (system)
   Genes: WP_012742613.1

2. UDP kinase, EC 2.7.4.6
   ATP + UDP -> ADP + UTP  (system)
   Genes: WP_012741346.1

3. CTP synthetase;CTP synthase, EC 6.3.4.2
   ATP + L-glutamine + UTP + H2O -> ADP + CTP + L-glutamate + 2 H+ + phosphate  (system)
   Genes: WP_012741593.1

Subsystem: UTP and CTP de novo biosynthesis